One subsystem of SRR9222001.asm1 (Gibbons-Lab/2021_microbiome_course_data), a genome-scale metabolic model of an organism or community that the file does not name: 7 reactions and 10 genes.
The model file names no subsystems; reactions are grouped by the subsystem or pathway that their identifiers have in BiGG, VMH, KEGG or MetaCyc, so a group may be only a fragment of its pathway.

- FAD + Glycerol 3-phosphate ⇌ Dihydroxyacetone phosphate + FADH2 in the cytosol. Glycerol-3-phosphate dehydrogenase (FAD) (EC 1.1.5.3, 1.1.99.5), encoded by k141_113_22.
- Butanoyl-CoA ⇌ Isobutyryl-CoA in the cytosol. Isobutyryl-CoA mutase (EC 5.4.99.13), encoded by k141_306_145.
- Myo-Inositol + NAD+ → 2-Inosose + H+ + NADH in the cytosol. Inositol 2-dehydrogenase (EC 1.1.1.18), encoded by k141_163_11 or k141_285_32.
- Acetoacetate + Succinyl-CoA ⇌ Acetoacetyl-CoA + Succinate in the cytosol. 3-oxoacid CoA-transferase (Succinyl-CoA: acetoacetate) (EC 2.8.3.5), encoded by k141_306_24.
- 2 H+ [periplasm] + Menaquinone 8 [cytosol] + Succinate [cytosol] → Fumarate [cytosol] + 2 H+ [cytosol] + Menaquinol 8 [cytosol]. Fumarate reductase / succinate dehydrogenase (irreversible) (periplasmic, membrane potential dissipating), encoded by k141_298_88 or (k141_285_42 and k141_285_43 and k141_285_44).
- ATP + Phosphate + Pyruvate → AMP + H+ + Phosphoenolpyruvate + Diphosphate in the cytosol. Pyruvate,phosphate dikinase. (EC 2.7.9.1), encoded by k141_291_315.
- Vinylacetyl-CoA ⇌ Crotonoyl-CoA in the cytosol. Vinylacetyl-CoA Delta-isomerase (EC 5.3.3.3), no gene assigned.

Genes: k141_298_88, k141_285_42, k141_285_43, k141_285_44, k141_113_22, k141_306_145, k141_163_11, k141_285_32, k141_306_24, k141_291_315

Subsystem: Central Metabolism